Exchange and demand reactions in Clostridium sp. CAG:91
Subsystem of 1262845.0 (lanl/friendlyNets), a genome-scale metabolic model of Clostridium sp. CAG:91. It holds 93 reactions.

Boundary reactions, extracellular space, both ways: Galactose; L-methionine R-oxide; Pb; Xylose; Salicin; Cd2+; LACT; Cbl; GLUM; D-Fructose; Glycerol-3-phosphate; H+; Ca2+; Cu2+; L-Leucine; D-Mannitol; chromate; NH3; hexanesulfonate; Maltose; K+; Phosphate; L-Methionine; Sucrose; L-Isoleucine; Melibiose; ethanesulfonate; Dulcose; Taurine; Spermidine; Carnitine; D-Methionine; N-Acetyl-D-glucosamine; Ursin; Putrescine; Riboflavin; L-Arabinose; Sorbitol; D-Mannose; Isethionate; butanesulfonate; Formate; Na+; BET; L-Methionine S-oxide; Hg2+; L-Cysteate; D-Glucose; MOPS; TRHL; Sulfoacetate; Sulfate; BIOT; Vitamin B12; Choline; L-Valine; methanesulfonate; Uracil; L-Glutamine; Calomide; H2O; Mg; fe3; O2; CO2.
Boundary reactions, cytosol, leaves the system: Biomass; glycogen(n-1); S-Adenosyl-4-methylthio-2-oxobutanoate.
Boundary reactions, extracellular space, enters the system: L-Lysine; NADP; Thiamin; Mn2+; Folate; Nicotinamide ribonucleotide; L-Tryptophan; Adenosine; GSH; meso-2,6-Diaminopimelate; TTP; Zn2+; Co2+; CoA; Ala-His; GTP; 8-Amino-7-oxononanoate; Heme; L-Tyrosine; Cl-; Fe2+; S-Adenosyl-L-methionine; L-Phenylalanine; 1,2-Diacyl-sn-glycerol dioctadecanoyl.
Boundary reactions, extracellular space, leaves the system: 7-8-Diaminononanoate.